AGORA2 Escherichia coli O157 H7 str FRIK2000: Sulfur metabolism
Organism: Escherichia coli O157 H7 str FRIK2000
7 reactions and 9 genes.

1. Sulfate adenyltransferase, EC 2.7.7.4
   ATP + GTP + Water + sulfate → 5-adenylyl sulfate(2-) + GDP + hydrogenphosphate + Diphosphate  (cytosol)
   Genes: MBRIFRIK2000_RS0115855 and MBRIFRIK2000_RS0115850

2. Taurine dioxygenase, EC 1.14.11.17
   2-Oxoglutarate + O2 + Taurine → Aminoacetaldehyde + Carbon dioxide + proton + Sulfite + Succinate  (cytosol)
   Genes: MBRIFRIK2000_RS0104480

3. sulfite reductase (NADPH2), EC 1.8.1.2
   5 proton + 3 Nicotinamide adenine dinucleotide phosphate - reduced + Sulfite → 3 Water + Hydrogen sulfide + 3 Nicotinamide adenine dinucleotide phosphate  (cytosol)
   Genes: 637388.3.3161_14.peg or 637388.3.3162_15.peg

4. Thiosulfate Sulfurtransferase, EC 2.8.1.1
   hydrogen cyanide + thiosulfate(2-) ⇌ proton + Sulfite + thiocyanate  (cytosol)
   Genes: MBRIFRIK2000_RS0108925

5. FMN-dependent monooxygenase taurine
   Reduced FMN + O2 + Taurine → Aminoacetaldehyde + FMN + Water + proton + Sulfite  (cytosol)
   Genes: MBRIFRIK2000_RS0123045

6. AMP,sulfite:thioredoxin-disulfide oxidoreductase(adenosine-5-phosphosulfate-forming), EC 1.8.4.10
   Water + Phosphoadenosine phosphosulfate + Reduced thioredoxin → AMP + 2 proton + hydrogenphosphate + Sulfite + Oxidized thioredoxin  (cytosol)
   Genes: MBRIFRIK2000_RS0115910 and unknown gene

7. Thioredoxin reductase (EC 1.8.1.9)
   proton + Nicotinamide adenine dinucleotide phosphate - reduced + Oxidized thioredoxin ⇌ Nicotinamide adenine dinucleotide phosphate + Reduced thioredoxin  (cytosol)
   Genes: MBRIFRIK2000_RS0122815

Genes: MBRIFRIK2000_RS0115910, MBRIFRIK2000_RS0115855, MBRIFRIK2000_RS0115850, 637388.3.3161_14.peg, 637388.3.3162_15.peg, MBRIFRIK2000_RS0104480, MBRIFRIK2000_RS0123045, MBRIFRIK2000_RS0108925, MBRIFRIK2000_RS0122815